Path2Models BMID000000141007: Toluene degradation
Organism: Bradyrhizobium sp. (strain ORS278)
12 reactions and 20 genes.
The model assigns no subsystems; reactions are grouped by the KEGG pathway of their KEGG reaction, so a group may be only a fragment of its pathway. Arrows are two-way because the pipeline did not curate directions.

1. 4-Methylcatechol:oxygen 1,2-oxidoreductase(decyclizing) (MNXR59821_i), EC 1.13.11.1
   2 H(+) + 3-methyl-cis,cis-muconate <=> dioxygen + 4-methylcatechol  (intracellular)
   Genes: BRADO0539 or BRADO2272
   KEGG R05299

2. R07665 (MNXR17450_i), EC 1.14.13.-
   H2O + 3-hydroxybenzyl alcohol + NAD(+) <=> H(+) + NADH(2-) + 3-phenylphenol + dioxygen  (intracellular)
   Genes: BRADO0504 or BRADO1758 or BRADO4277 or BRADO6900
   KEGG R07665

3. 3-Cresol,NADPH:oxogen oxidoreductase (2-hydroxylating) (MNXR15359_i), EC 1.14.13.7
   H(+) + 3-phenylphenol + dioxygen + NADPH <=> 3-methylcatechol + H2O + NADP(+)  (intracellular)
   Genes: BRADO5224
   KEGG R03566

4. Toluene,NADPH:oxogen oxidoreductase (3-hydroxylating) (MNXR15357_i), EC 1.14.13.-
   H2O + 3-phenylphenol + NADP(+) <=> H(+) + dioxygen + NADPH + toluene  (intracellular)
   Genes: BRADO3598 or BRADO1170
   KEGG R03562

5. toluene,NADH:oxygen oxidoreductase (1,2-hydroxylating) (MNXR7592_i), EC 1.14.12.11
   H(+) + NADH(2-) + dioxygen + toluene <=> toluene-cis-1,2-dihydrodiol + NAD(+)  (intracellular)
   Genes: BRADO2481 or BRADO2491 or BRADO3963 or BRADO4349
   KEGG R03559

6. maleylacetate reductase (MNXR61068_i), EC 1.3.1.32
   H(+) + NADH(2-) + 2-chloro-5-methyl-maleylacetate <=> H(+) + 5-Methylmaleylacetate + Cl(-) + NAD(+)  (intracellular)
   Genes: BRADO2265
   KEGG R09223

7. maleylacetate reductase (MNXR18704_i), EC 1.3.1.32
   H(+) + NADH(2-) + 5-Methylmaleylacetate <=> 2-Methyl-3-oxoadipate + NAD(+)  (intracellular)
   Genes: BRADO2265
   KEGG R09224

8. R07663 (MNXR17448_i), EC 1.14.13.-
   dioxygen + toluene-4-sulfonate <=> sulfate + 4-methylphenol  (intracellular)
   Genes: BRADO0504 or BRADO1758 or BRADO4277 or BRADO6900
   KEGG R07663

9. R05666 (MNXR16250_i)
   toluene <=> 4-methylphenol  (intracellular)
   Genes: BRADO3598
   KEGG R05666

10. toluene, ferredoxin:oxygen oxidoreductase (MNXR15072_i), EC 1.14.13.-, 1.14.15.-
   reduced ferredoxin + dioxygen + toluene <=> oxidized ferredoxin + H2O + benzyl alcohol  (intracellular)
   Genes: BRADO3598
   KEGG R02550

11. dienelactone hydrolase (MNXR58015_i), EC 3.1.1.45
   H2O + 3-Chloro-2-methyldienelactone <=> H(+) + 3-chloro-2-methyl-maleylacetate  (intracellular)
   Genes: BRADO0895 or BRADO1986 or BRADO2952 or BRADO3398 or BRADO5403 or BRADO7139
   KEGG R09220

12. dienelactone hydrolase (MNXR10797_i), EC 3.1.1.-, 3.1.1.45
   H2O + 2-chloro-5-methyl-dienelactone <=> H(+) + 2-chloro-5-methyl-maleylacetate  (intracellular)
   Genes: BRADO0895 or BRADO1986 or BRADO2952 or BRADO3398 or BRADO5403 or BRADO7139
   KEGG R09222